One subsystem of AGORA2 Escherichia coli H120, a genome-scale metabolic model of Escherichia coli H120, version 2.01: 6 reactions and 6 genes.

- CMP-N-acetyl-beta-neuraminate(2-) + alpha-N-acetylneuraminosyl-(2->3)-beta-D-galactosyl-(1->4)-beta-D-glucosylceramide(1-) <-> CMP + GD3 + H+ in the cytosol. CMP-N-acetylneuraminate:alpha-N-acetylneuraminyl-2,3-beta-D-galactoside alpha-2,8-N-acetylneuraminyltransferase, encoded by WP_000347235.1 or EREG_RS08425.
- alpha-N-Acetylneuraminyl-2,3-beta-D-galactosyl-R + CMP-N-acetyl-beta-neuraminate(2-) <-> alpha-N-Acetylneuraminyl-2,8-alpha-N-acetylneuraminyl-2,3-beta-D- galactosyl-R + CMP + H+ in the cytosol. CMP-N-acetylneuraminate:alpha-N-acetylneuraminyl-2,3-beta-D-galactoside alpha-2,8-N-acetylneuraminyltransferase, encoded by WP_000347235.1 or EREG_RS08425.
- N-acetylneuraminate + GT1b <-> GQ1 + H2O in the cytosol. Acylneuraminyl hydrolase, encoded by WP_000871517.1.
- N-acetylneuraminate + D-galactosyl-N-acylsphingosine + H+ <-> N-Acetylneuraminyl-Galactosylceramide + H2O in the cytosol. Acylneuraminyl hydrolase, encoded by WP_000871517.1.
- ganglioside GM1 + H2O <-> N-Acetyl-D-galactosaminyl-1,4-beta-N-acetylneuraminyl-2,3-alpha-D- galactosyl-1,4-beta-D-glucosylceramide + D-Galactose in the cytosol. D-Galactosyl-N-acetyl-D-galactosaminyl-(N-acetylneuraminyl)-D- galactosyl-D-glucosylceramide galactohydrolase, encoded by EREG_RS08760.
- D-Galactosyl-1,4-beta-D-glucosyl-R + UDP-D-galactose(2-) <-> D-Galactosyl-1,3-beta-D-galactosyl-1,4-beta-D-glucosyl-R + H+ + UDP in the cytosol. UDP-alpha-D-galactose:D-galactosyl-(1->4)-beta-D-glucosyl-R 3-beta-galactosyltransferase, encoded by WP_000139659.1 or EREG_RS09765.

Subsystem: N-glycan degradation